Path2Models BMID000000141682: Fatty acid elongation
Organism: Leptospira biflexa serovar Patoc (strain Patoc 1 / Ames)
14 reactions and 12 genes.
The model assigns no subsystems; reactions are grouped by the KEGG pathway of their KEGG reaction, so a group may be only a fragment of its pathway. Arrows are two-way because the pipeline did not curate directions.

- CoA + 3-oxohexanoyl-CoA ⇌ acetyl-CoA(4-) + butanoyl-CoA in the intracellular. butanoyl-CoA:acetyl-CoA C-butanoyltransferase (EC 2.3.1.155, 2.3.1.16, 2.3.1.9), encoded by LBF_0344 or LBF_0577 or LBF_1737 or LBF_3287.
- H2O + trans-hex-2-enoyl-CoA ⇌ (S)-3-hydroxyhexanoyl-CoA in the intracellular. (S)-Hydroxyhexanoyl-CoA hydro-lyase (EC 4.2.1.-, 4.2.1.17, 4.2.1.74), encoded by LBF_1328.
- H2O + trans-oct-2-enoyl-CoA ⇌ (S)-3-hydroxyoctanoyl-CoA in the intracellular. (S)-Hydroxyoctanoyl-CoA hydro-lyase (EC 4.2.1.17, 4.2.1.74), encoded by LBF_1328.
- H2O + trans-dec-2-enoyl-CoA ⇌ (S)-3-hydroxydecanoyl-CoA in the intracellular. (S)-Hydroxydecanoyl-CoA hydro-lyase (EC 4.2.1.17, 4.2.1.74), encoded by LBF_1328.
- H2O + trans-dodec-2-enoyl-CoA(4-) ⇌ (S)-3-hydroxylauroyl-CoA in the intracellular. (S)-3-Hydroxydodecanoyl-CoA hydro-lyase (EC 4.2.1.17, 4.2.1.74), encoded by LBF_1328.
- H2O + trans-tetradec-2-enoyl-CoA ⇌ (S)-3-hydroxytetradecanoyl-CoA in the intracellular. (S)-3-Hydroxytetradecanoyl-CoA hydro-lyase (EC 4.2.1.17, 4.2.1.74), encoded by LBF_1328.
- H2O + (E)-hexadec-2-enoyl-CoA ⇌ (S)-3-hydroxypalmitoyl-CoA in the intracellular. (S)-3-Hydroxyhexadecanoyl-CoA hydro-lyase (EC 4.2.1.17, 4.2.1.74), encoded by LBF_1328.
- H(+) + (E)-hexadec-2-enoyl-CoA + NADPH ⇌ NADP(+) + palmitoyl-CoA in the intracellular. hexadecanoyl-CoA:NADP+ trans-2-oxidoreductase (EC 1.3.1.38, 1.3.1.8), encoded by LBF_0057 or LBF_2232 or LBF_3219.
- H(+) + NADPH + trans-tetradec-2-enoyl-CoA ⇌ myristoyl-CoA(4-) + NADP(+) in the intracellular. trans-Tetradec-2-enoyl-CoA reductase (EC 1.3.1.38, 1.3.1.8), encoded by LBF_0057 or LBF_2232 or LBF_3219.
- H(+) + NADPH + trans-dodec-2-enoyl-CoA(4-) ⇌ lauroyl-CoA(4-) + NADP(+) in the intracellular. trans-Dodec-2-enoyl-CoA reductase (EC 1.3.1.38, 1.3.1.8), encoded by LBF_0057 or LBF_2232 or LBF_3219.
- H(+) + trans-dec-2-enoyl-CoA + NADPH ⇌ decanoyl-CoA + NADP(+) in the intracellular. trans-Dec-2-enoyl-CoA reductase (EC 1.3.1.38, 1.3.1.8), encoded by LBF_0057 or LBF_2232 or LBF_3219.
- H(+) + NADPH + trans-oct-2-enoyl-CoA ⇌ octanoyl-CoA(4-) + NADP(+) in the intracellular. trans-Oct-2-enoyl-CoA reductase (EC 1.3.1.38, 1.3.1.8), encoded by LBF_0057 or LBF_2232 or LBF_3219.
- H(+) + NADPH + trans-hex-2-enoyl-CoA ⇌ NADP(+) + hexanoyl-CoA in the intracellular. trans-Hex-2-enoyl-CoA reductase (EC 1.3.1.38, 1.3.1.8), encoded by LBF_0057 or LBF_2232 or LBF_3219.
- H2O + palmitoyl-CoA ⇌ H(+) + palmitate + CoA in the intracellular. Palmitoyl-CoA hydrolase (EC 3.1.2.2, 3.1.2.22), encoded by LBF_0932 or LBF_0107 or LBF_0326 or LBF_1590.